One subsystem of Lactobacillus plantarum strain FlyG9.1.4 (Tjmoutinho/Lactobacillus), a genome-scale metabolic model of Lactiplantibacillus plantarum: 11 reactions and 9 genes.
The model file names no subsystems; reactions are grouped by the subsystem or pathway that their identifiers have in BiGG, VMH, KEGG or MetaCyc, so a group may be only a fragment of its pathway.

- ATP + PAN ⇌ ADP + H+ + 4-phosphopantothenate in the cytosol. ATP:pantothenate 4'-phosphotransferase (EC 2.7.1.33), encoded by 1590_._606_._peg_._1575 or 1590_._606_._peg_._1575.
- CTP + L-Cysteine + 4-phosphopantothenate → PPi + CMP + 2 H+ + (R)-4'-Phosphopantothenoyl-L-cysteine in the cytosol. (R)-4'-Phosphopantothenate:L-cysteine ligase (EC 6.3.2.5), encoded by 1590_._606_._peg_._417 or 1590_._606_._peg_._418.
- ATP + N-Pantothenoylcysteine ⇌ ADP + H+ + (R)-4'-Phosphopantothenoyl-L-cysteine in the cytosol. ATP:pantothenate 4'-phosphotransferase (EC 2.7.1.33), encoded by 1590_._606_._peg_._1575.
- H+ + (R)-4'-Phosphopantothenoyl-L-cysteine → CO2 + Phosphopantetheine in the cytosol. N-[(R)-4'-Phosphopantothenoyl]-L-cysteine carboxy-lyase (EC 4.1.1.36), encoded by (1590_._606_._peg_._417 or 1590_._606_._peg_._418) and (1590_._606_._peg_._417 or 1590_._606_._peg_._418).
- ATP + Phosphopantetheine ⇌ PPi + Dephospho-CoA in the cytosol. ATP:pantetheine-4'-phosphate adenylyltransferase (EC 2.7.7.3), encoded by 1590_._606_._peg_._1099.
- ATP + Dephospho-CoA → ADP + CoA + H+ in the cytosol. ATP:dephospho-CoA 3'-phosphotransferase (EC 2.7.1.24), encoded by 1590_._606_._peg_._3278.
- ATP + Pantetheine ⇌ ADP + H+ + Phosphopantetheine in the cytosol. ATP:pantothenate 4'-phosphotransferase (EC 2.7.1.33, 2.7.1.34), encoded by 1590_._606_._peg_._1575.
- ATP + L-Cysteine + 4-phosphopantothenate → PPi + AMP + 2 H+ + (R)-4'-Phosphopantothenoyl-L-cysteine in the cytosol. (R)-4'-Phosphopantothenate:L-cysteine ligase (EC 6.3.2.5, 6.3.2.51), encoded by 1590_._606_._peg_._417 or 1590_._606_._peg_._418.
- NADP + Pantoate ⇌ NADPH + H+ + 2-Dehydropantoate in the cytosol. (R)-Pantoate:NADP+ 2-oxidoreductase (EC 1.1.1.169), encoded by (1590_._606_._peg_._1970 or 1590_._606_._peg_._2188 or 1590_._606_._peg_._2832) or (1590_._606_._peg_._1970 or 1590_._606_._peg_._2188 or 1590_._606_._peg_._2832).
- H2O + 3-Methyl-2-oxobutanoate + 5-10-Methylenetetrahydrofolate ⇌ Tetrahydrofolate + 2-Dehydropantoate in the cytosol. 5,10-Methylenetetrahydrofolate:3-methyl-2-oxobutanoate hydroxymethyltransferase (EC 2.1.2.11), encoded by 1590_._606_._peg_._2767.
- CoA + apo-ACP → Adenosine 3-5-bisphosphate + ACP in the cytosol. CoA:apo-[acyl-carrier-protein] pantetheinephosphotransferase (EC 2.7.8.-, 2.7.8.7), no gene assigned.

Genes: 1590_._606_._peg_._417, 1590_._606_._peg_._418, 1590_._606_._peg_._3278, 1590_._606_._peg_._1099, 1590_._606_._peg_._1575, 1590_._606_._peg_._1970, 1590_._606_._peg_._2188, 1590_._606_._peg_._2832, 1590_._606_._peg_._2767

Subsystem: Pantothenate and CoA biosynthesis